Inositol phosphate metabolism in Phaeodactylum tricornutum CCAP 1055/1
Subsystem of BOFsensitivity_Pt (jdtibochab/sensitivityAnalysis), a genome-scale metabolic model of Phaeodactylum tricornutum CCAP 1055/1. It holds 102 reactions and 14 genes.

reaction | equation | compartment | EC | gene rule | PMID
MI3PS: 1D-myo-inositol-3-phosphate lyase (isomerizing) | D-Glucose 6-phosphate → 1D-myo-Inositol 3-phosphate | cytosol | 5.5.1.4 | PHATRDRAFT_45120 | -
MI3PP: 1D-myo-Inositol 3-phosphate phosphohydrolase | H2O + 1D-myo-Inositol 3-phosphate → Phosphate + Myo-Inositol | cytosol | 3.1.3.25 | PHATRDRAFT_18323 | -
MI3PP_h: 1D-myo-Inositol 3-phosphate phosphohydrolase | H2O + 1D-myo-Inositol 3-phosphate → Phosphate + Myo-Inositol | chloroplast | 3.1.3.25 | PHATRDRAFT_17226 | -
MI3PP_m: 1D-myo-Inositol 3-phosphate phosphohydrolase | H2O + 1D-myo-Inositol 3-phosphate → Phosphate + Myo-Inositol | mitochondrion | 3.1.3.25 | PHATRDRAFT_29004 | -
PIP4K_PALM_PALM_c: Phosphatidylinositol 4-kinase (16:0/16:0) | ATP + Phosphatidylinositol(16:0/16:0) → H+ + ADP + 1-Phosphatidyl-1D-myo-inositol 4-phosphate(16:0/16:0) | cytosol | - | PHATRDRAFT_7164 | -
PI4P5K_PALM_PALM_c: Phosphatidylinositol-4-phosphate 5-kinase (16:0/16:0) | ATP + 1-Phosphatidyl-1D-myo-inositol 4-phosphate(16:0/16:0) → H+ + ADP + 1-Phosphatidyl-1D-myo-inositol 4,5-bisphosphate(16:0/16:0) | cytosol | - | PHATRDRAFT_49524 or PHATRDRAFT_47389 | -
PIP5P_PALM_PALM_c: Phosphatidylinositol-4-phosphate 5-phosphatase (16:0/16:0) | H2O + 1-Phosphatidyl-1D-myo-inositol 4,5-bisphosphate(16:0/16:0) → Phosphate + 1-Phosphatidyl-1D-myo-inositol 4-phosphate(16:0/16:0) | cytosol | - | PHATRDRAFT_573 | -
PIPLC_PALM_PALM_c: Phosphatidylinositol specific phospholipase C (16:0/16:0) | H2O + 1-Phosphatidyl-1D-myo-inositol 4,5-bisphosphate(16:0/16:0) → H+ + 1,2-Diacyl-sn-glycerol (dihexadecanoyl, n-C16:0) + 1D myo Inositol 1 4 5 trisphosphate | cytosol | - | PHATRDRAFT_49771 or PHATRDRAFT_48445 | -
IPMK_c: Inositol-polyphosphate multikinase | 2 ATP + 1D myo Inositol 1 4 5 trisphosphate → 2 H+ + 2 ADP + 1D myo Inositol 1 3 4 5 6 pentakisphosphate | cytosol | - | PHATRDRAFT_44782 | -
MI13456PK: Inositol-1,3,4,5,6-pentakisphosphate 2-kinase | ATP + 1D myo Inositol 1 3 4 5 6 pentakisphosphate → H+ + ADP + Myo-Inositol hexakisphosphate | cytosol | - | PHATRDRAFT_43084 | -
PIP4K_PALM_HDE_c: Phosphatidylinositol 4-kinase (16:0/16:1(9Z)) | ATP + Phosphatidylinositol(16:0/16:1(9Z)) → H+ + ADP + 1-Phosphatidyl-1D-myo-inositol 4-phosphate(16:0/16:1(9Z)) | cytosol | - | PHATRDRAFT_7164 | -
PI4P5K_PALM_HDE_c: Phosphatidylinositol-4-phosphate 5-kinase (16:0/16:1(9Z)) | ATP + 1-Phosphatidyl-1D-myo-inositol 4-phosphate(16:0/16:1(9Z)) → H+ + ADP + 1-Phosphatidyl-1D-myo-inositol 4,5-bisphosphate(16:0/16:1(9Z)) | cytosol | - | PHATRDRAFT_49524 or PHATRDRAFT_47389 | -
PIP5P_PALM_HDE_c: Phosphatidylinositol-4-phosphate 5-phosphatase (16:0/16:1(9Z)) | H2O + 1-Phosphatidyl-1D-myo-inositol 4,5-bisphosphate(16:0/16:1(9Z)) → Phosphate + 1-Phosphatidyl-1D-myo-inositol 4-phosphate(16:0/16:1(9Z)) | cytosol | - | PHATRDRAFT_573 | -
PIPLC_PALM_HDE_c: Phosphatidylinositol specific phospholipase C (16:0/16:1(9Z)) | H2O + 1-Phosphatidyl-1D-myo-inositol 4,5-bisphosphate(16:0/16:1(9Z)) → H+ + 1,2-Diacyl-sn-glycerol(16:0/16:1(9Z)) + 1D myo Inositol 1 4 5 trisphosphate | cytosol | - | PHATRDRAFT_49771 or PHATRDRAFT_48445 | -
PIP4K_PALM_EPA_c: Phosphatidylinositol 4-kinase (16:0/20:5(5Z,8Z,11Z,14Z,17Z)) | ATP + Phosphatidylinositol(16:0/20:5(5Z,8Z,11Z,14Z,17Z)) → H+ + ADP + 1-Phosphatidyl-1D-myo-inositol 4-phosphate(16:0/20:5(5Z,8Z,11Z,14Z,17Z)) | cytosol | - | PHATRDRAFT_7164 | -
PI4P5K_PALM_EPA_c: Phosphatidylinositol-4-phosphate 5-kinase (16:0/20:5(5Z,8Z,11Z,14Z,17Z)) | ATP + 1-Phosphatidyl-1D-myo-inositol 4-phosphate(16:0/20:5(5Z,8Z,11Z,14Z,17Z)) → H+ + ADP + 1-Phosphatidyl-1D-myo-inositol 4,5-bisphosphate(16:0/20:5(5Z,8Z,11Z,14Z,17Z)) | cytosol | - | PHATRDRAFT_49524 or PHATRDRAFT_47389 | -
PIP5P_PALM_EPA_c: Phosphatidylinositol-4-phosphate 5-phosphatase (16:0/20:5(5Z,8Z,11Z,14Z,17Z)) | H2O + 1-Phosphatidyl-1D-myo-inositol 4,5-bisphosphate(16:0/20:5(5Z,8Z,11Z,14Z,17Z)) → Phosphate + 1-Phosphatidyl-1D-myo-inositol 4-phosphate(16:0/20:5(5Z,8Z,11Z,14Z,17Z)) | cytosol | - | PHATRDRAFT_573 | -
PIPLC_PALM_EPA_c: Phosphatidylinositol specific phospholipase C (16:0/20:5(5Z,8Z,11Z,14Z,17Z)) | H2O + 1-Phosphatidyl-1D-myo-inositol 4,5-bisphosphate(16:0/20:5(5Z,8Z,11Z,14Z,17Z)) → H+ + 1,2-Diacyl-sn-glycerol(16:0/20:5(5Z,8Z,11Z,14Z,17Z)) + 1D myo Inositol 1 4 5 trisphosphate | cytosol | - | PHATRDRAFT_49771 or PHATRDRAFT_48445 | -
PIP4K_HDE_PALM_c: Phosphatidylinositol 4-kinase (16:1(9Z)/16:0) | ATP + Phosphatidylinositol(16:1(9Z)/16:0) → H+ + ADP + 1-Phosphatidyl-1D-myo-inositol 4-phosphate(16:1(9Z)/16:0) | cytosol | - | PHATRDRAFT_7164 | -
PI4P5K_HDE_PALM_c: Phosphatidylinositol-4-phosphate 5-kinase (16:1(9Z)/16:0) | ATP + 1-Phosphatidyl-1D-myo-inositol 4-phosphate(16:1(9Z)/16:0) → H+ + ADP + 1-Phosphatidyl-1D-myo-inositol 4,5-bisphosphate(16:1(9Z)/16:0) | cytosol | - | PHATRDRAFT_49524 or PHATRDRAFT_47389 | -
PIP5P_HDE_PALM_c: Phosphatidylinositol-4-phosphate 5-phosphatase (16:1(9Z)/16:0) | H2O + 1-Phosphatidyl-1D-myo-inositol 4,5-bisphosphate(16:1(9Z)/16:0) → Phosphate + 1-Phosphatidyl-1D-myo-inositol 4-phosphate(16:1(9Z)/16:0) | cytosol | - | PHATRDRAFT_573 | -
PIPLC_HDE_PALM_c: Phosphatidylinositol specific phospholipase C (16:1(9Z)/16:0) | H2O + 1-Phosphatidyl-1D-myo-inositol 4,5-bisphosphate(16:1(9Z)/16:0) → H+ + 1,2-Diacyl-sn-glycerol(16:1(9Z)/16:0) + 1D myo Inositol 1 4 5 trisphosphate | cytosol | - | PHATRDRAFT_49771 or PHATRDRAFT_48445 | -
PIP4K_HDE_HDE_c: Phosphatidylinositol 4-kinase (16:1(9Z)/16:1(9Z)) | ATP + Phosphatidylinositol(16:1(9Z)/16:1(9Z)) → H+ + ADP + 1-Phosphatidyl-1D-myo-inositol 4-phosphate(16:1(9Z)/16:1(9Z)) | cytosol | - | PHATRDRAFT_7164 | -
PI4P5K_HDE_HDE_c: Phosphatidylinositol-4-phosphate 5-kinase (16:1(9Z)/16:1(9Z)) | ATP + 1-Phosphatidyl-1D-myo-inositol 4-phosphate(16:1(9Z)/16:1(9Z)) → H+ + ADP + 1-Phosphatidyl-1D-myo-inositol 4,5-bisphosphate(16:1(9Z)/16:1(9Z)) | cytosol | - | PHATRDRAFT_49524 or PHATRDRAFT_47389 | -
PIP5P_HDE_HDE_c: Phosphatidylinositol-4-phosphate 5-phosphatase (16:1(9Z)/16:1(9Z)) | H2O + 1-Phosphatidyl-1D-myo-inositol 4,5-bisphosphate(16:1(9Z)/16:1(9Z)) → Phosphate + 1-Phosphatidyl-1D-myo-inositol 4-phosphate(16:1(9Z)/16:1(9Z)) | cytosol | - | PHATRDRAFT_573 | -
PIPLC_HDE_HDE_c: Phosphatidylinositol specific phospholipase C (16:1(9Z)/16:1(9Z)) | H2O + 1-Phosphatidyl-1D-myo-inositol 4,5-bisphosphate(16:1(9Z)/16:1(9Z)) → H+ + 1,2-Diacyl-sn-glycerol (dihexadec-9-enoyl, n-C16:1) + 1D myo Inositol 1 4 5 trisphosphate | cytosol | - | PHATRDRAFT_49771 or PHATRDRAFT_48445 | -
PIP4K_HDE_EPA_c: Phosphatidylinositol 4-kinase (16:1(9Z)/20:5(5Z,8Z,11Z,14Z,17Z)) | ATP + Phosphatidylinositol(16:1(9Z)/20:5(5Z,8Z,11Z,14Z,17Z)) → H+ + ADP + 1-Phosphatidyl-1D-myo-inositol 4-phosphate(16:1(9Z)/20:5(5Z,8Z,11Z,14Z,17Z)) | cytosol | - | PHATRDRAFT_7164 | -
PI4P5K_HDE_EPA_c: Phosphatidylinositol-4-phosphate 5-kinase (16:1(9Z)/20:5(5Z,8Z,11Z,14Z,17Z)) | ATP + 1-Phosphatidyl-1D-myo-inositol 4-phosphate(16:1(9Z)/20:5(5Z,8Z,11Z,14Z,17Z)) → H+ + ADP + 1-Phosphatidyl-1D-myo-inositol 4,5-bisphosphate(16:1(9Z)/20:5(5Z,8Z,11Z,14Z,17Z)) | cytosol | - | PHATRDRAFT_49524 or PHATRDRAFT_47389 | -
PIP5P_HDE_EPA_c: Phosphatidylinositol-4-phosphate 5-phosphatase (16:1(9Z)/20:5(5Z,8Z,11Z,14Z,17Z)) | H2O + 1-Phosphatidyl-1D-myo-inositol 4,5-bisphosphate(16:1(9Z)/20:5(5Z,8Z,11Z,14Z,17Z)) → Phosphate + 1-Phosphatidyl-1D-myo-inositol 4-phosphate(16:1(9Z)/20:5(5Z,8Z,11Z,14Z,17Z)) | cytosol | - | PHATRDRAFT_573 | -
PIPLC_HDE_EPA_c: Phosphatidylinositol specific phospholipase C (16:1(9Z)/20:5(5Z,8Z,11Z,14Z,17Z)) | H2O + 1-Phosphatidyl-1D-myo-inositol 4,5-bisphosphate(16:1(9Z)/20:5(5Z,8Z,11Z,14Z,17Z)) → H+ + 1,2-Diacyl-sn-glycerol(16:1(9Z)/20:5(5Z,8Z,11Z,14Z,17Z)) + 1D myo Inositol 1 4 5 trisphosphate | cytosol | - | PHATRDRAFT_49771 or PHATRDRAFT_48445 | -
PIP4K_EPA_PALM_c: Phosphatidylinositol 4-kinase (20:5(5Z,8Z,11Z,14Z,17Z)/16:0) | ATP + Phosphatidylinositol(20:5(5Z,8Z,11Z,14Z,17Z)/16:0) → H+ + ADP + 1-Phosphatidyl-1D-myo-inositol 4-phosphate(20:5(5Z,8Z,11Z,14Z,17Z)/16:0) | cytosol | - | PHATRDRAFT_7164 | -
PI4P5K_EPA_PALM_c: Phosphatidylinositol-4-phosphate 5-kinase (20:5(5Z,8Z,11Z,14Z,17Z)/16:0) | ATP + 1-Phosphatidyl-1D-myo-inositol 4-phosphate(20:5(5Z,8Z,11Z,14Z,17Z)/16:0) → H+ + ADP + 1-Phosphatidyl-1D-myo-inositol 4,5-bisphosphate(20:5(5Z,8Z,11Z,14Z,17Z)/16:0) | cytosol | - | PHATRDRAFT_49524 or PHATRDRAFT_47389 | -
PIP5P_EPA_PALM_c: Phosphatidylinositol-4-phosphate 5-phosphatase (20:5(5Z,8Z,11Z,14Z,17Z)/16:0) | H2O + 1-Phosphatidyl-1D-myo-inositol 4,5-bisphosphate(20:5(5Z,8Z,11Z,14Z,17Z)/16:0) → Phosphate + 1-Phosphatidyl-1D-myo-inositol 4-phosphate(20:5(5Z,8Z,11Z,14Z,17Z)/16:0) | cytosol | - | PHATRDRAFT_573 | -
PIPLC_EPA_PALM_c: Phosphatidylinositol specific phospholipase C (20:5(5Z,8Z,11Z,14Z,17Z)/16:0) | H2O + 1-Phosphatidyl-1D-myo-inositol 4,5-bisphosphate(20:5(5Z,8Z,11Z,14Z,17Z)/16:0) → H+ + 1,2-Diacyl-sn-glycerol(20:5(5Z,8Z,11Z,14Z,17Z)/16:0) + 1D myo Inositol 1 4 5 trisphosphate | cytosol | - | PHATRDRAFT_49771 or PHATRDRAFT_48445 | -
PIP4K_EPA_HDE_c: Phosphatidylinositol 4-kinase (20:5(5Z,8Z,11Z,14Z,17Z)/16:1(9Z)) | ATP + Phosphatidylinositol(20:5(5Z,8Z,11Z,14Z,17Z)/16:1(9Z)) → H+ + ADP + 1-Phosphatidyl-1D-myo-inositol 4-phosphate(20:5(5Z,8Z,11Z,14Z,17Z)/16:1(9Z)) | cytosol | - | PHATRDRAFT_7164 | -
PI4P5K_EPA_HDE_c: Phosphatidylinositol-4-phosphate 5-kinase (20:5(5Z,8Z,11Z,14Z,17Z)/16:1(9Z)) | ATP + 1-Phosphatidyl-1D-myo-inositol 4-phosphate(20:5(5Z,8Z,11Z,14Z,17Z)/16:1(9Z)) → H+ + ADP + 1-Phosphatidyl-1D-myo-inositol 4,5-bisphosphate(20:5(5Z,8Z,11Z,14Z,17Z)/16:1(9Z)) | cytosol | - | PHATRDRAFT_49524 or PHATRDRAFT_47389 | -
PIP5P_EPA_HDE_c: Phosphatidylinositol-4-phosphate 5-phosphatase (20:5(5Z,8Z,11Z,14Z,17Z)/16:1(9Z)) | H2O + 1-Phosphatidyl-1D-myo-inositol 4,5-bisphosphate(20:5(5Z,8Z,11Z,14Z,17Z)/16:1(9Z)) → Phosphate + 1-Phosphatidyl-1D-myo-inositol 4-phosphate(20:5(5Z,8Z,11Z,14Z,17Z)/16:1(9Z)) | cytosol | - | PHATRDRAFT_573 | -
PIPLC_EPA_HDE_c: Phosphatidylinositol specific phospholipase C (20:5(5Z,8Z,11Z,14Z,17Z)/16:1(9Z)) | H2O + 1-Phosphatidyl-1D-myo-inositol 4,5-bisphosphate(20:5(5Z,8Z,11Z,14Z,17Z)/16:1(9Z)) → H+ + 1,2-Diacyl-sn-glycerol(20:5(5Z,8Z,11Z,14Z,17Z)/16:1(9Z)) + 1D myo Inositol 1 4 5 trisphosphate | cytosol | - | PHATRDRAFT_49771 or PHATRDRAFT_48445 | -
PIP4K_EPA_EPA_c: Phosphatidylinositol 4-kinase (20:5(5Z,8Z,11Z,14Z,17Z)/20:5(5Z,8Z,11Z,14Z,17Z)) | ATP + Phosphatidylinositol(20:5(5Z,8Z,11Z,14Z,17Z)/20:5(5Z,8Z,11Z,14Z,17Z)) → H+ + ADP + 1-Phosphatidyl-1D-myo-inositol 4-phosphate(20:5(5Z,8Z,11Z,14Z,17Z)/20:5(5Z,8Z,11Z,14Z,17Z)) | cytosol | - | PHATRDRAFT_7164 | -
PI4P5K_EPA_EPA_c: Phosphatidylinositol-4-phosphate 5-kinase (20:5(5Z,8Z,11Z,14Z,17Z)/20:5(5Z,8Z,11Z,14Z,17Z)) | ATP + 1-Phosphatidyl-1D-myo-inositol 4-phosphate(20:5(5Z,8Z,11Z,14Z,17Z)/20:5(5Z,8Z,11Z,14Z,17Z)) → H+ + ADP + 1-Phosphatidyl-1D-myo-inositol 4,5-bisphosphate(20:5(5Z,8Z,11Z,14Z,17Z)/20:5(5Z,8Z,11Z,14Z,17Z)) | cytosol | - | PHATRDRAFT_49524 or PHATRDRAFT_47389 | -
PIP5P_EPA_EPA_c: Phosphatidylinositol-4-phosphate 5-phosphatase (20:5(5Z,8Z,11Z,14Z,17Z)/20:5(5Z,8Z,11Z,14Z,17Z)) | H2O + 1-Phosphatidyl-1D-myo-inositol 4,5-bisphosphate(20:5(5Z,8Z,11Z,14Z,17Z)/20:5(5Z,8Z,11Z,14Z,17Z)) → Phosphate + 1-Phosphatidyl-1D-myo-inositol 4-phosphate(20:5(5Z,8Z,11Z,14Z,17Z)/20:5(5Z,8Z,11Z,14Z,17Z)) | cytosol | - | PHATRDRAFT_573 | -
PIPLC_EPA_EPA_c: Phosphatidylinositol specific phospholipase C (20:5(5Z,8Z,11Z,14Z,17Z)/20:5(5Z,8Z,11Z,14Z,17Z)) | H2O + 1-Phosphatidyl-1D-myo-inositol 4,5-bisphosphate(20:5(5Z,8Z,11Z,14Z,17Z)/20:5(5Z,8Z,11Z,14Z,17Z)) → H+ + 1,2-Diacyl-sn-glycerol(20:5(5Z,8Z,11Z,14Z,17Z)/20:5(5Z,8Z,11Z,14Z,17Z)) + 1D myo Inositol 1 4 5 trisphosphate | cytosol | - | PHATRDRAFT_49771 or PHATRDRAFT_48445 | -
PIP4K_PALM_LNA_c: Phosphatidylinositol 4-kinase (16:0/18:2(9Z,12Z)) | ATP + Phosphatidylinositol(16:0/18:2(9Z,12Z)) → H+ + ADP + 1-Phosphatidyl-1D-myo-inositol 4-phosphate(16:0/18:2(9Z,12Z)) | cytosol | - | PHATRDRAFT_7164 | -
PI4P5K_PALM_LNA_c: Phosphatidylinositol-4-phosphate 5-kinase (16:0/18:2(9Z,12Z)) | ATP + 1-Phosphatidyl-1D-myo-inositol 4-phosphate(16:0/18:2(9Z,12Z)) → H+ + ADP + 1-Phosphatidyl-1D-myo-inositol 4,5-bisphosphate(16:0/18:2(9Z,12Z)) | cytosol | - | PHATRDRAFT_49524 or PHATRDRAFT_47389 | -
PIP5P_PALM_LNA_c: Phosphatidylinositol-4-phosphate 5-phosphatase (16:0/18:2(9Z,12Z)) | H2O + 1-Phosphatidyl-1D-myo-inositol 4,5-bisphosphate(16:0/18:2(9Z,12Z)) → Phosphate + 1-Phosphatidyl-1D-myo-inositol 4-phosphate(16:0/18:2(9Z,12Z)) | cytosol | - | PHATRDRAFT_573 | -
PIPLC_PALM_LNA_c: Phosphatidylinositol specific phospholipase C (16:0/18:2(9Z,12Z)) | H2O + 1-Phosphatidyl-1D-myo-inositol 4,5-bisphosphate(16:0/18:2(9Z,12Z)) → H+ + 1,2-Diacyl-sn-glycerol(16:0/18:2(9Z,12Z)) + 1D myo Inositol 1 4 5 trisphosphate | cytosol | - | PHATRDRAFT_49771 or PHATRDRAFT_48445 | -
PIP4K_HDE_LNA_c: Phosphatidylinositol 4-kinase (16:1(9Z)/18:2(9Z,12Z)) | ATP + Phosphatidylinositol(16:1(9Z)/18:2(9Z,12Z)) → H+ + ADP + 1-Phosphatidyl-1D-myo-inositol 4-phosphate(16:1(9Z)/18:2(9Z,12Z)) | cytosol | - | PHATRDRAFT_7164 | -
PI4P5K_HDE_LNA_c: Phosphatidylinositol-4-phosphate 5-kinase (16:1(9Z)/18:2(9Z,12Z)) | ATP + 1-Phosphatidyl-1D-myo-inositol 4-phosphate(16:1(9Z)/18:2(9Z,12Z)) → H+ + ADP + 1-Phosphatidyl-1D-myo-inositol 4,5-bisphosphate(16:1(9Z)/18:2(9Z,12Z)) | cytosol | - | PHATRDRAFT_49524 or PHATRDRAFT_47389 | -
PIP5P_HDE_LNA_c: Phosphatidylinositol-4-phosphate 5-phosphatase (16:1(9Z)/18:2(9Z,12Z)) | H2O + 1-Phosphatidyl-1D-myo-inositol 4,5-bisphosphate(16:1(9Z)/18:2(9Z,12Z)) → Phosphate + 1-Phosphatidyl-1D-myo-inositol 4-phosphate(16:1(9Z)/18:2(9Z,12Z)) | cytosol | - | PHATRDRAFT_573 | -
PIPLC_HDE_LNA_c: Phosphatidylinositol specific phospholipase C (16:1(9Z)/18:2(9Z,12Z)) | H2O + 1-Phosphatidyl-1D-myo-inositol 4,5-bisphosphate(16:1(9Z)/18:2(9Z,12Z)) → H+ + 1,2-Diacyl-sn-glycerol(16:1(9Z)/18:2(9Z,12Z)) + 1D myo Inositol 1 4 5 trisphosphate | cytosol | - | PHATRDRAFT_49771 or PHATRDRAFT_48445 | -
PIP4K_LNA_PALM_c: Phosphatidylinositol 4-kinase (18:2(9Z,12Z)/16:0) | ATP + Phosphatidylinositol(18:2(9Z,12Z)/16:0) → H+ + ADP + 1-Phosphatidyl-1D-myo-inositol 4-phosphate(18:2(9Z,12Z)/16:0) | cytosol | - | PHATRDRAFT_7164 | -
PI4P5K_LNA_PALM_c: Phosphatidylinositol-4-phosphate 5-kinase (18:2(9Z,12Z)/16:0) | ATP + 1-Phosphatidyl-1D-myo-inositol 4-phosphate(18:2(9Z,12Z)/16:0) → H+ + ADP + 1-Phosphatidyl-1D-myo-inositol 4,5-bisphosphate(18:2(9Z,12Z)/16:0) | cytosol | - | PHATRDRAFT_49524 or PHATRDRAFT_47389 | -
PIP5P_LNA_PALM_c: Phosphatidylinositol-4-phosphate 5-phosphatase (18:2(9Z,12Z)/16:0) | H2O + 1-Phosphatidyl-1D-myo-inositol 4,5-bisphosphate(18:2(9Z,12Z)/16:0) → Phosphate + 1-Phosphatidyl-1D-myo-inositol 4-phosphate(18:2(9Z,12Z)/16:0) | cytosol | - | PHATRDRAFT_573 | -
PIPLC_LNA_PALM_c: Phosphatidylinositol specific phospholipase C (18:2(9Z,12Z)/16:0) | H2O + 1-Phosphatidyl-1D-myo-inositol 4,5-bisphosphate(18:2(9Z,12Z)/16:0) → H+ + 1,2-Diacyl-sn-glycerol(18:2(9Z,12Z)/16:0) + 1D myo Inositol 1 4 5 trisphosphate | cytosol | - | PHATRDRAFT_49771 or PHATRDRAFT_48445 | -
PIP4K_LNA_HDE_c: Phosphatidylinositol 4-kinase (18:2(9Z,12Z)/16:1(9Z)) | ATP + Phosphatidylinositol(18:2(9Z,12Z)/16:1(9Z)) → H+ + ADP + 1-Phosphatidyl-1D-myo-inositol 4-phosphate(18:2(9Z,12Z)/16:1(9Z)) | cytosol | - | PHATRDRAFT_7164 | -
PI4P5K_LNA_HDE_c: Phosphatidylinositol-4-phosphate 5-kinase (18:2(9Z,12Z)/16:1(9Z)) | ATP + 1-Phosphatidyl-1D-myo-inositol 4-phosphate(18:2(9Z,12Z)/16:1(9Z)) → H+ + ADP + 1-Phosphatidyl-1D-myo-inositol 4,5-bisphosphate(18:2(9Z,12Z)/16:1(9Z)) | cytosol | - | PHATRDRAFT_49524 or PHATRDRAFT_47389 | -
PIP5P_LNA_HDE_c: Phosphatidylinositol-4-phosphate 5-phosphatase (18:2(9Z,12Z)/16:1(9Z)) | H2O + 1-Phosphatidyl-1D-myo-inositol 4,5-bisphosphate(18:2(9Z,12Z)/16:1(9Z)) → Phosphate + 1-Phosphatidyl-1D-myo-inositol 4-phosphate(18:2(9Z,12Z)/16:1(9Z)) | cytosol | - | PHATRDRAFT_573 | -
PIPLC_LNA_HDE_c: Phosphatidylinositol specific phospholipase C (18:2(9Z,12Z)/16:1(9Z)) | H2O + 1-Phosphatidyl-1D-myo-inositol 4,5-bisphosphate(18:2(9Z,12Z)/16:1(9Z)) → H+ + 1,2-Diacyl-sn-glycerol(18:2(9Z,12Z)/16:1(9Z)) + 1D myo Inositol 1 4 5 trisphosphate | cytosol | - | PHATRDRAFT_49771 or PHATRDRAFT_48445 | -
PIP4K_LNA_LNA_c: Phosphatidylinositol 4-kinase (18:2(9Z,12Z)/18:2(9Z,12Z)) | ATP + Phosphatidylinositol(18:2(9Z,12Z)/18:2(9Z,12Z)) → H+ + ADP + 1-Phosphatidyl-1D-myo-inositol 4-phosphate(18:2(9Z,12Z)/18:2(9Z,12Z)) | cytosol | - | PHATRDRAFT_7164 | -
PI4P5K_LNA_LNA_c: Phosphatidylinositol-4-phosphate 5-kinase (18:2(9Z,12Z)/18:2(9Z,12Z)) | ATP + 1-Phosphatidyl-1D-myo-inositol 4-phosphate(18:2(9Z,12Z)/18:2(9Z,12Z)) → H+ + ADP + 1-Phosphatidyl-1D-myo-inositol 4,5-bisphosphate(18:2(9Z,12Z)/18:2(9Z,12Z)) | cytosol | - | PHATRDRAFT_49524 or PHATRDRAFT_47389 | -
PIP5P_LNA_LNA_c: Phosphatidylinositol-4-phosphate 5-phosphatase (18:2(9Z,12Z)/18:2(9Z,12Z)) | H2O + 1-Phosphatidyl-1D-myo-inositol 4,5-bisphosphate(18:2(9Z,12Z)/18:2(9Z,12Z)) → Phosphate + 1-Phosphatidyl-1D-myo-inositol 4-phosphate(18:2(9Z,12Z)/18:2(9Z,12Z)) | cytosol | - | PHATRDRAFT_573 | -
PIPLC_LNA_LNA_c: Phosphatidylinositol specific phospholipase C (18:2(9Z,12Z)/18:2(9Z,12Z)) | H2O + 1-Phosphatidyl-1D-myo-inositol 4,5-bisphosphate(18:2(9Z,12Z)/18:2(9Z,12Z)) → H+ + 1,2-Diacyl-sn-glycerol (dioctadec-9-12-dienoyl, n-C18 2) + 1D myo Inositol 1 4 5 trisphosphate | cytosol | - | PHATRDRAFT_49771 or PHATRDRAFT_48445 | -
PIP4K_LNA_EPA_c: Phosphatidylinositol 4-kinase (18:2(9Z,12Z)/20:5(5Z,8Z,11Z,14Z,17Z)) | ATP + Phosphatidylinositol(18:2(9Z,12Z)/20:5(5Z,8Z,11Z,14Z,17Z)) → H+ + ADP + 1-Phosphatidyl-1D-myo-inositol 4-phosphate(18:2(9Z,12Z)/20:5(5Z,8Z,11Z,14Z,17Z)) | cytosol | - | PHATRDRAFT_7164 | -
PI4P5K_LNA_EPA_c: Phosphatidylinositol-4-phosphate 5-kinase (18:2(9Z,12Z)/20:5(5Z,8Z,11Z,14Z,17Z)) | ATP + 1-Phosphatidyl-1D-myo-inositol 4-phosphate(18:2(9Z,12Z)/20:5(5Z,8Z,11Z,14Z,17Z)) → H+ + ADP + 1-Phosphatidyl-1D-myo-inositol 4,5-bisphosphate(18:2(9Z,12Z)/20:5(5Z,8Z,11Z,14Z,17Z)) | cytosol | - | PHATRDRAFT_49524 or PHATRDRAFT_47389 | -
PIP5P_LNA_EPA_c: Phosphatidylinositol-4-phosphate 5-phosphatase (18:2(9Z,12Z)/20:5(5Z,8Z,11Z,14Z,17Z)) | H2O + 1-Phosphatidyl-1D-myo-inositol 4,5-bisphosphate(18:2(9Z,12Z)/20:5(5Z,8Z,11Z,14Z,17Z)) → Phosphate + 1-Phosphatidyl-1D-myo-inositol 4-phosphate(18:2(9Z,12Z)/20:5(5Z,8Z,11Z,14Z,17Z)) | cytosol | - | PHATRDRAFT_573 | -
PIPLC_LNA_EPA_c: Phosphatidylinositol specific phospholipase C (18:2(9Z,12Z)/20:5(5Z,8Z,11Z,14Z,17Z)) | H2O + 1-Phosphatidyl-1D-myo-inositol 4,5-bisphosphate(18:2(9Z,12Z)/20:5(5Z,8Z,11Z,14Z,17Z)) → H+ + 1,2-Diacyl-sn-glycerol(18:2(9Z,12Z)/20:5(5Z,8Z,11Z,14Z,17Z)) + 1D myo Inositol 1 4 5 trisphosphate | cytosol | - | PHATRDRAFT_49771 or PHATRDRAFT_48445 | -
PIP4K_EPA_LNA_c: Phosphatidylinositol 4-kinase (20:5(5Z,8Z,11Z,14Z,17Z)/18:2(9Z,12Z)) | ATP + Phosphatidylinositol(20:5(5Z,8Z,11Z,14Z,17Z)/18:2(9Z,12Z)) → H+ + ADP + 1-Phosphatidyl-1D-myo-inositol 4-phosphate(20:5(5Z,8Z,11Z,14Z,17Z)/18:2(9Z,12Z)) | cytosol | - | PHATRDRAFT_7164 | -
PI4P5K_EPA_LNA_c: Phosphatidylinositol-4-phosphate 5-kinase (20:5(5Z,8Z,11Z,14Z,17Z)/18:2(9Z,12Z)) | ATP + 1-Phosphatidyl-1D-myo-inositol 4-phosphate(20:5(5Z,8Z,11Z,14Z,17Z)/18:2(9Z,12Z)) → H+ + ADP + 1-Phosphatidyl-1D-myo-inositol 4,5-bisphosphate(20:5(5Z,8Z,11Z,14Z,17Z)/18:2(9Z,12Z)) | cytosol | - | PHATRDRAFT_49524 or PHATRDRAFT_47389 | -
PIP5P_EPA_LNA_c: Phosphatidylinositol-4-phosphate 5-phosphatase (20:5(5Z,8Z,11Z,14Z,17Z)/18:2(9Z,12Z)) | H2O + 1-Phosphatidyl-1D-myo-inositol 4,5-bisphosphate(20:5(5Z,8Z,11Z,14Z,17Z)/18:2(9Z,12Z)) → Phosphate + 1-Phosphatidyl-1D-myo-inositol 4-phosphate(20:5(5Z,8Z,11Z,14Z,17Z)/18:2(9Z,12Z)) | cytosol | - | PHATRDRAFT_573 | -
PIPLC_EPA_LNA_c: Phosphatidylinositol specific phospholipase C (20:5(5Z,8Z,11Z,14Z,17Z)/18:2(9Z,12Z)) | H2O + 1-Phosphatidyl-1D-myo-inositol 4,5-bisphosphate(20:5(5Z,8Z,11Z,14Z,17Z)/18:2(9Z,12Z)) → H+ + 1,2-Diacyl-sn-glycerol(20:5(5Z,8Z,11Z,14Z,17Z)/18:2(9Z,12Z)) + 1D myo Inositol 1 4 5 trisphosphate | cytosol | - | PHATRDRAFT_49771 or PHATRDRAFT_48445 | -
PIP3K_PALM_PALM_c: Phosphatidylinositol 3-kinase (16:0/16:0) | ATP + Phosphatidylinositol(16:0/16:0) → H+ + ADP + 1-Phosphatidyl-1D-myo-inositol 3-phosphate(16:0/16:0) | cytosol | - | PHATRDRAFT_30282 | -
PIP3P_PALM_PALM_c: Phosphatidylinositol 3-phosphatase (16:0/16:0) | H2O + 1-Phosphatidyl-1D-myo-inositol 3-phosphate(16:0/16:0) → Phosphate + Phosphatidylinositol(16:0/16:0) | cytosol | - | PHATRDRAFT_50076 | -
PIP3K_PALM_HDE_c: Phosphatidylinositol 3-kinase (16:0/16:1(9Z)) | ATP + Phosphatidylinositol(16:0/16:1(9Z)) → H+ + ADP + 1-Phosphatidyl-1D-myo-inositol 3-phosphate(16:0/16:1(9Z)) | cytosol | - | PHATRDRAFT_30282 | -
PIP3P_PALM_HDE_c: Phosphatidylinositol 3-phosphatase (16:0/16:1(9Z)) | H2O + 1-Phosphatidyl-1D-myo-inositol 3-phosphate(16:0/16:1(9Z)) → Phosphate + Phosphatidylinositol(16:0/16:1(9Z)) | cytosol | - | PHATRDRAFT_50076 | -
PIP3K_PALM_EPA_c: Phosphatidylinositol 3-kinase (16:0/20:5(5Z,8Z,11Z,14Z,17Z)) | ATP + Phosphatidylinositol(16:0/20:5(5Z,8Z,11Z,14Z,17Z)) → H+ + ADP + 1-Phosphatidyl-1D-myo-inositol 3-phosphate(16:0/20:5(5Z,8Z,11Z,14Z,17Z)) | cytosol | - | PHATRDRAFT_30282 | -
PIP3P_PALM_EPA_c: Phosphatidylinositol 3-phosphatase (16:0/20:5(5Z,8Z,11Z,14Z,17Z)) | H2O + 1-Phosphatidyl-1D-myo-inositol 3-phosphate(16:0/20:5(5Z,8Z,11Z,14Z,17Z)) → Phosphate + Phosphatidylinositol(16:0/20:5(5Z,8Z,11Z,14Z,17Z)) | cytosol | - | PHATRDRAFT_50076 | -
PIP3K_HDE_PALM_c: Phosphatidylinositol 3-kinase (16:1(9Z)/16:0) | ATP + Phosphatidylinositol(16:1(9Z)/16:0) → H+ + ADP + 1-Phosphatidyl-1D-myo-inositol 3-phosphate(16:1(9Z)/16:0) | cytosol | - | PHATRDRAFT_30282 | -
PIP3P_HDE_PALM_c: Phosphatidylinositol 3-phosphatase (16:1(9Z)/16:0) | H2O + 1-Phosphatidyl-1D-myo-inositol 3-phosphate(16:1(9Z)/16:0) → Phosphate + Phosphatidylinositol(16:1(9Z)/16:0) | cytosol | - | PHATRDRAFT_50076 | -
PIP3K_HDE_HDE_c: Phosphatidylinositol 3-kinase (16:1(9Z)/16:1(9Z)) | ATP + Phosphatidylinositol(16:1(9Z)/16:1(9Z)) → H+ + ADP + 1-Phosphatidyl-1D-myo-inositol 3-phosphate(16:1(9Z)/16:1(9Z)) | cytosol | - | PHATRDRAFT_30282 | -
PIP3P_HDE_HDE_c: Phosphatidylinositol 3-phosphatase (16:1(9Z)/16:1(9Z)) | H2O + 1-Phosphatidyl-1D-myo-inositol 3-phosphate(16:1(9Z)/16:1(9Z)) → Phosphate + Phosphatidylinositol(16:1(9Z)/16:1(9Z)) | cytosol | - | PHATRDRAFT_50076 | -
PIP3K_HDE_EPA_c: Phosphatidylinositol 3-kinase (16:1(9Z)/20:5(5Z,8Z,11Z,14Z,17Z)) | ATP + Phosphatidylinositol(16:1(9Z)/20:5(5Z,8Z,11Z,14Z,17Z)) → H+ + ADP + 1-Phosphatidyl-1D-myo-inositol 3-phosphate(16:1(9Z)/20:5(5Z,8Z,11Z,14Z,17Z)) | cytosol | - | PHATRDRAFT_30282 | -
PIP3P_HDE_EPA_c: Phosphatidylinositol 3-phosphatase (16:1(9Z)/20:5(5Z,8Z,11Z,14Z,17Z)) | H2O + 1-Phosphatidyl-1D-myo-inositol 3-phosphate(16:1(9Z)/20:5(5Z,8Z,11Z,14Z,17Z)) → Phosphate + Phosphatidylinositol(16:1(9Z)/20:5(5Z,8Z,11Z,14Z,17Z)) | cytosol | - | PHATRDRAFT_50076 | -
PIP3K_EPA_PALM_c: Phosphatidylinositol 3-kinase (20:5(5Z,8Z,11Z,14Z,17Z)/16:0) | ATP + Phosphatidylinositol(20:5(5Z,8Z,11Z,14Z,17Z)/16:0) → H+ + ADP + 1-Phosphatidyl-1D-myo-inositol 3-phosphate(20:5(5Z,8Z,11Z,14Z,17Z)/16:0) | cytosol | - | PHATRDRAFT_30282 | -
PIP3P_EPA_PALM_c: Phosphatidylinositol 3-phosphatase (20:5(5Z,8Z,11Z,14Z,17Z)/16:0) | H2O + 1-Phosphatidyl-1D-myo-inositol 3-phosphate(20:5(5Z,8Z,11Z,14Z,17Z)/16:0) → Phosphate + Phosphatidylinositol(20:5(5Z,8Z,11Z,14Z,17Z)/16:0) | cytosol | - | PHATRDRAFT_50076 | -
PIP3K_EPA_HDE_c: Phosphatidylinositol 3-kinase (20:5(5Z,8Z,11Z,14Z,17Z)/16:1(9Z)) | ATP + Phosphatidylinositol(20:5(5Z,8Z,11Z,14Z,17Z)/16:1(9Z)) → H+ + ADP + 1-Phosphatidyl-1D-myo-inositol 3-phosphate(20:5(5Z,8Z,11Z,14Z,17Z)/16:1(9Z)) | cytosol | - | PHATRDRAFT_30282 | -
PIP3P_EPA_HDE_c: Phosphatidylinositol 3-phosphatase (20:5(5Z,8Z,11Z,14Z,17Z)/16:1(9Z)) | H2O + 1-Phosphatidyl-1D-myo-inositol 3-phosphate(20:5(5Z,8Z,11Z,14Z,17Z)/16:1(9Z)) → Phosphate + Phosphatidylinositol(20:5(5Z,8Z,11Z,14Z,17Z)/16:1(9Z)) | cytosol | - | PHATRDRAFT_50076 | -
PIP3K_EPA_EPA_c: Phosphatidylinositol 3-kinase (20:5(5Z,8Z,11Z,14Z,17Z)/20:5(5Z,8Z,11Z,14Z,17Z)) | ATP + Phosphatidylinositol(20:5(5Z,8Z,11Z,14Z,17Z)/20:5(5Z,8Z,11Z,14Z,17Z)) → H+ + ADP + 1-Phosphatidyl-1D-myo-inositol 3-phosphate(20:5(5Z,8Z,11Z,14Z,17Z)/20:5(5Z,8Z,11Z,14Z,17Z)) | cytosol | - | PHATRDRAFT_30282 | -
PIP3P_EPA_EPA_c: Phosphatidylinositol 3-phosphatase (20:5(5Z,8Z,11Z,14Z,17Z)/20:5(5Z,8Z,11Z,14Z,17Z)) | H2O + 1-Phosphatidyl-1D-myo-inositol 3-phosphate(20:5(5Z,8Z,11Z,14Z,17Z)/20:5(5Z,8Z,11Z,14Z,17Z)) → Phosphate + Phosphatidylinositol(20:5(5Z,8Z,11Z,14Z,17Z)/20:5(5Z,8Z,11Z,14Z,17Z)) | cytosol | - | PHATRDRAFT_50076 | -
PIP3K_PALM_LNA_c: Phosphatidylinositol 3-kinase (16:0/18:2(9Z,12Z)) | ATP + Phosphatidylinositol(16:0/18:2(9Z,12Z)) → H+ + ADP + 1-Phosphatidyl-1D-myo-inositol 3-phosphate(16:0/18:2(9Z,12Z)) | cytosol | - | PHATRDRAFT_30282 | -
PIP3P_PALM_LNA_c: Phosphatidylinositol 3-phosphatase (16:0/18:2(9Z,12Z)) | H2O + 1-Phosphatidyl-1D-myo-inositol 3-phosphate(16:0/18:2(9Z,12Z)) → Phosphate + Phosphatidylinositol(16:0/18:2(9Z,12Z)) | cytosol | - | PHATRDRAFT_50076 | -
PIP3K_HDE_LNA_c: Phosphatidylinositol 3-kinase (16:1(9Z)/18:2(9Z,12Z)) | ATP + Phosphatidylinositol(16:1(9Z)/18:2(9Z,12Z)) → H+ + ADP + 1-Phosphatidyl-1D-myo-inositol 3-phosphate(16:1(9Z)/18:2(9Z,12Z)) | cytosol | - | PHATRDRAFT_30282 | -
PIP3P_HDE_LNA_c: Phosphatidylinositol 3-phosphatase (16:1(9Z)/18:2(9Z,12Z)) | H2O + 1-Phosphatidyl-1D-myo-inositol 3-phosphate(16:1(9Z)/18:2(9Z,12Z)) → Phosphate + Phosphatidylinositol(16:1(9Z)/18:2(9Z,12Z)) | cytosol | - | PHATRDRAFT_50076 | -
PIP3K_LNA_PALM_c: Phosphatidylinositol 3-kinase (18:2(9Z,12Z)/16:0) | ATP + Phosphatidylinositol(18:2(9Z,12Z)/16:0) → H+ + ADP + 1-Phosphatidyl-1D-myo-inositol 3-phosphate(18:2(9Z,12Z)/16:0) | cytosol | - | PHATRDRAFT_30282 | -
PIP3P_LNA_PALM_c: Phosphatidylinositol 3-phosphatase (18:2(9Z,12Z)/16:0) | H2O + 1-Phosphatidyl-1D-myo-inositol 3-phosphate(18:2(9Z,12Z)/16:0) → Phosphate + Phosphatidylinositol(18:2(9Z,12Z)/16:0) | cytosol | - | PHATRDRAFT_50076 | -
PIP3K_LNA_HDE_c: Phosphatidylinositol 3-kinase (18:2(9Z,12Z)/16:1(9Z)) | ATP + Phosphatidylinositol(18:2(9Z,12Z)/16:1(9Z)) → H+ + ADP + 1-Phosphatidyl-1D-myo-inositol 3-phosphate(18:2(9Z,12Z)/16:1(9Z)) | cytosol | - | PHATRDRAFT_30282 | -
PIP3P_LNA_HDE_c: Phosphatidylinositol 3-phosphatase (18:2(9Z,12Z)/16:1(9Z)) | H2O + 1-Phosphatidyl-1D-myo-inositol 3-phosphate(18:2(9Z,12Z)/16:1(9Z)) → Phosphate + Phosphatidylinositol(18:2(9Z,12Z)/16:1(9Z)) | cytosol | - | PHATRDRAFT_50076 | -
PIP3K_LNA_LNA_c: Phosphatidylinositol 3-kinase (18:2(9Z,12Z)/18:2(9Z,12Z)) | ATP + Phosphatidylinositol(18:2(9Z,12Z)/18:2(9Z,12Z)) → H+ + ADP + 1-Phosphatidyl-1D-myo-inositol 3-phosphate(18:2(9Z,12Z)/18:2(9Z,12Z)) | cytosol | - | PHATRDRAFT_30282 | -
PIP3P_LNA_LNA_c: Phosphatidylinositol 3-phosphatase (18:2(9Z,12Z)/18:2(9Z,12Z)) | H2O + 1-Phosphatidyl-1D-myo-inositol 3-phosphate(18:2(9Z,12Z)/18:2(9Z,12Z)) → Phosphate + Phosphatidylinositol(18:2(9Z,12Z)/18:2(9Z,12Z)) | cytosol | - | PHATRDRAFT_50076 | -
PIP3K_LNA_EPA_c: Phosphatidylinositol 3-kinase (18:2(9Z,12Z)/20:5(5Z,8Z,11Z,14Z,17Z)) | ATP + Phosphatidylinositol(18:2(9Z,12Z)/20:5(5Z,8Z,11Z,14Z,17Z)) → H+ + ADP + 1-Phosphatidyl-1D-myo-inositol 3-phosphate(18:2(9Z,12Z)/20:5(5Z,8Z,11Z,14Z,17Z)) | cytosol | - | PHATRDRAFT_30282 | -
PIP3P_LNA_EPA_c: Phosphatidylinositol 3-phosphatase (18:2(9Z,12Z)/20:5(5Z,8Z,11Z,14Z,17Z)) | H2O + 1-Phosphatidyl-1D-myo-inositol 3-phosphate(18:2(9Z,12Z)/20:5(5Z,8Z,11Z,14Z,17Z)) → Phosphate + Phosphatidylinositol(18:2(9Z,12Z)/20:5(5Z,8Z,11Z,14Z,17Z)) | cytosol | - | PHATRDRAFT_50076 | -
PIP3K_EPA_LNA_c: Phosphatidylinositol 3-kinase (20:5(5Z,8Z,11Z,14Z,17Z)/18:2(9Z,12Z)) | ATP + Phosphatidylinositol(20:5(5Z,8Z,11Z,14Z,17Z)/18:2(9Z,12Z)) → H+ + ADP + 1-Phosphatidyl-1D-myo-inositol 3-phosphate(20:5(5Z,8Z,11Z,14Z,17Z)/18:2(9Z,12Z)) | cytosol | - | PHATRDRAFT_30282 | -
PIP3P_EPA_LNA_c: Phosphatidylinositol 3-phosphatase (20:5(5Z,8Z,11Z,14Z,17Z)/18:2(9Z,12Z)) | H2O + 1-Phosphatidyl-1D-myo-inositol 3-phosphate(20:5(5Z,8Z,11Z,14Z,17Z)/18:2(9Z,12Z)) → Phosphate + Phosphatidylinositol(20:5(5Z,8Z,11Z,14Z,17Z)/18:2(9Z,12Z)) | cytosol | - | PHATRDRAFT_50076 | -